# Nitrogen metabolism - Listeria monocytogenes 07PF0776 (serotype 4b)
KEGG pathway lmp00910
Organism: Listeria monocytogenes 07PF0776 (serotype 4b) (Prokaryotes > Bacteria > Bacilli > Listeria)
Projected from a reference pathway through KEGG orthologs, so not all of it need apply to this organism.
Class: Metabolism > Energy metabolism

The biological process of the nitrogen cycle is a complex interplay among different microorganisms catalyzing different reactions, where nitrogen is found in various oxidation states ranging from +5 in nitrate to -3 in ammonia. The core nitrogen cycle involves four reduction pathways and two oxidation pathways. Nitrogen fixation is the process of reducing atmospheric molecular nitrogen to ammonia, a biologically useful reduced form incorporated into amino acids and other vital compounds. The ability of fixing atmospheric nitrogen by the nitrogenase enzyme complex is present in restricted prokaryotes (diazotrophs). The other reduction pathways are assimilatory nitrate reduction and dissimilatory nitrate reduction both for conversion to ammonia, and denitrification. Denitrification is a respiration in which nitrate or nitrite is reduced as a terminal electron acceptor under low oxygen or anoxic conditions, producing gaseous nitrogen compounds (N2, NO and N2O) to the atmosphere. The two oxidation pathways are nitrification and anaerobic ammonium oxidation (anammox). Nitrification is the oxidation of ammonia (NH3) with oxygen into nitrite followed by the oxidation of nitrite into nitrate. The first step is performed by ammonia-oxidizing microorganisms (e.g., Nitrosomonas and Nitrosococcus) and the second step by nitrite-oxidizing microorganisms (e.g., Nitrobacter). Anammox is a biochemical process of oxidizing ammonium (NH4+) into dinitrogen gas (N2) using nitrite as an electron acceptor. It occurs in the anammoxosome, a membrane bound compartment inside the cytoplasm, of anammox bacteria (e.g., Planctomycetes).

## Reactions
Carbamoyl phosphate => Carbamate. ATP + Carbamate <=> ADP + Carbamoyl phosphate (R01395, EC 2.7.2.2). Catalysed by carbamate kinase: MUO_00245.
Ammonia => L-Glutamine. ATP + L-Glutamate + Ammonia <=> ADP + Orthophosphate + L-Glutamine (R00253, EC 6.3.1.2). Catalysed by glutamine synthetase: MUO_06720.
L-Glutamate <=> Ammonia. L-Glutamate + NADP+ + H2O <=> 2-Oxoglutarate + Ammonia + NADPH + H+ (R00248, EC 1.4.1.13, 1.4.1.4). Catalysed by glutamate dehydrogenase (NADP+): MUO_03050; glutamate synthase (NADPH) large chain: MUO_08910; glutamate synthase (NADPH) small chain: gltD (MUO_08905).
L-Glutamine => L-Glutamate. 2 L-Glutamate + NADP+ <=> L-Glutamine + 2-Oxoglutarate + NADPH + H+ (R00114, EC 1.4.1.13). Catalysed by glutamate synthase (NADPH) large chain: MUO_08910; glutamate synthase (NADPH) small chain: gltD.
CO2 => HCO3-. HCO3- + H+ <=> CO2 + H2O (R10092, EC 4.2.1.1). Catalysed by carbonic anhydrase: MUO_04310.
